Pathway: Lipoic acid metabolism - Rhodococcus sp. PAMC28707
KEGG pathway rhpc00785
Organism: Rhodococcus sp. PAMC28707 (Prokaryotes > Bacteria > Actinomycetota > Rhodococcus)
Derived from the reference map by orthology, which does not show that the pathway is active here.
Only part of this genome's gene assignments is listed here.
Class: Metabolism > Metabolism of cofactors and vitamins

## Lipoic acid biosynthesis, plants and bacteria, octanoyl-ACP => dihydrolipoyl-E2/H (module M00881, complete in this genome)
Step 1: Octanoyl-[acp] => [Lipoyl-carrier protein E2]-N6-octanoyl-L-lysine. Reaction R12427.
Step 2: [Lipoyl-carrier protein E2]-N6-octanoyl-L-lysine => Enzyme N6-(dihydrolipoyl)lysine. [Lipoyl-carrier protein E2]-N6-octanoyl-L-lysine + [Fe-S] cluster scaffold protein carrying a [4Fe-4S]2+ cluster + 2 S-Adenosyl-L-methionine + 2 Reduced [2Fe-2S] ferredoxin + 8 H+ <=> Enzyme N6-(dihydrolipoyl)lysine + [Fe-S] cluster scaffold protein + 2 Hydrogen sulfide + 4 Fe2+ + 2 L-Methionine + 2 5'-Deoxyadenosine + 2 Oxidized [2Fe-2S] ferredoxin (R12423, EC 2.8.1.8). Catalysed by lipoyl synthase: lipA (E5720_19400).
Step 3: From the substrate of step 1: Octanoyl-[acp] => [Glycine cleavage system H]-N6-octanoyl-L-lysine. Reaction R12428.
Step 4: [Glycine cleavage system H]-N6-octanoyl-L-lysine => Dihydrolipoylprotein. [Glycine cleavage system H]-N6-octanoyl-L-lysine + [Fe-S] cluster scaffold protein carrying a [4Fe-4S]2+ cluster + 2 S-Adenosyl-L-methionine + 2 Reduced [2Fe-2S] ferredoxin + 8 H+ <=> Dihydrolipoylprotein + [Fe-S] cluster scaffold protein + 2 Hydrogen sulfide + 4 Fe2+ + 2 L-Methionine + 2 5'-Deoxyadenosine + 2 Oxidized [2Fe-2S] ferredoxin (R12424, EC 2.8.1.8). Catalysed by lipoyl synthase: lipA.

## Glycine cleavage system (module M00621, partly present)
Step 1: Glycine + Lipoylprotein => [Protein]-S8-aminomethyldihydrolipoyllysine + CO2. Reaction R03425.
Step 2: [Protein]-S8-aminomethyldihydrolipoyllysine + Tetrahydrofolate <=> Dihydrolipoylprotein + 5,10-Methylenetetrahydrofolate + Ammonia (R04125, EC 2.1.2.10). Catalysed by glycine cleavage system T protein (aminomethyltransferase): gcvT (E5720_19430).
Step 3: Dihydrolipoylprotein <=> Lipoylprotein. Dihydrolipoylprotein + NAD+ <=> Lipoylprotein + NADH + H+ (R03815, EC 1.8.1.4). Catalysed by dihydrolipoyl dehydrogenase: lpdA (E5720_13455).
Step 4: From the substrate of step 2: Glycine + Tetrahydrofolate => Ammonia + 5,10-Methylenetetrahydrofolate. Glycine + Tetrahydrofolate + NAD+ <=> 5,10-Methylenetetrahydrofolate + Ammonia + CO2 + NADH + H+ (R01221, EC 1.4.1.27). Catalysed by dihydrolipoyl dehydrogenase: lpdA; glycine cleavage system T protein (aminomethyltransferase): gcvT.

## Further reactions
  Pyruvate + Thiamin diphosphate => 2-(alpha-Hydroxyethyl)thiamine diphosphate. Pyruvate + Thiamin diphosphate <=> 2-(alpha-Hydroxyethyl)thiamine diphosphate + CO2 (R00014, EC 1.2.4.1). Catalysed by pyruvate dehydrogenase E1 component: aceE (E5720_19205).
  2-(alpha-Hydroxyethyl)thiamine diphosphate + Enzyme N6-(lipoyl)lysine <=> [Dihydrolipoyllysine-residue acetyltransferase] S-acetyldihydrolipoyllysine + Thiamin diphosphate (R03270, EC 1.2.4.1). Catalysed by pyruvate dehydrogenase E1 component: aceE.
  Enzyme N6-(dihydrolipoyl)lysine <=> Enzyme N6-(lipoyl)lysine. Enzyme N6-(dihydrolipoyl)lysine + NAD+ <=> Enzyme N6-(lipoyl)lysine + NADH + H+ (R07618, EC 1.8.1.4). Catalysed by dihydrolipoyl dehydrogenase: lpdA.
  Links Thiamin diphosphate + 3-Methyl-2-oxobutanoic acid and 2-Methyl-1-hydroxypropyl-ThPP. 3-Methyl-2-oxobutanoic acid + Thiamin diphosphate <=> 2-Methyl-1-hydroxypropyl-ThPP + CO2 (R07599, EC 1.2.4.4). Catalysed by 2-oxoisovalerate dehydrogenase E1 component subunit alpha: pdhA (E5720_08700).
  Links 2-Methyl-1-hydroxypropyl-ThPP + Enzyme N6-(lipoyl)lysine and Thiamin diphosphate + [Dihydrolipoyllysine-residue (2-methylpropanoyl)transferase] S-(2-methylpropanoyl)dihydrolipoyllysine. 2-Methyl-1-hydroxypropyl-ThPP + Enzyme N6-(lipoyl)lysine <=> [Dihydrolipoyllysine-residue (2-methylpropanoyl)transferase] S-(2-methylpropanoyl)dihydrolipoyllysine + Thiamin diphosphate (R07600, EC 1.2.4.4). Catalysed by 2-oxoisovalerate dehydrogenase E1 component subunit alpha: pdhA.
  Links Thiamin diphosphate + 4-Methyl-2-oxopentanoate and 3-Methyl-1-hydroxybutyl-ThPP. 4-Methyl-2-oxopentanoate + Thiamin diphosphate <=> 3-Methyl-1-hydroxybutyl-ThPP + CO2 (R07601, EC 1.2.4.4). Catalysed by 2-oxoisovalerate dehydrogenase E1 component subunit alpha: pdhA.
  Links 3-Methyl-1-hydroxybutyl-ThPP + Enzyme N6-(lipoyl)lysine and Thiamin diphosphate + [Dihydrolipoyllysine-residue (2-methylpropanoyl)transferase] S-(3-methylbutanoyl)dihydrolipoyllysine. 3-Methyl-1-hydroxybutyl-ThPP + Enzyme N6-(lipoyl)lysine <=> [Dihydrolipoyllysine-residue (2-methylpropanoyl)transferase] S-(3-methylbutanoyl)dihydrolipoyllysine + Thiamin diphosphate (R07602, EC 1.2.4.4). Catalysed by 2-oxoisovalerate dehydrogenase E1 component subunit alpha: pdhA.
  Links Thiamin diphosphate + (S)-3-Methyl-2-oxopentanoic acid and 2-Methyl-1-hydroxybutyl-ThPP. (S)-3-Methyl-2-oxopentanoic acid + Thiamin diphosphate <=> 2-Methyl-1-hydroxybutyl-ThPP + CO2 (R07603, EC 1.2.4.4). Catalysed by 2-oxoisovalerate dehydrogenase E1 component subunit alpha: pdhA.
  Links 2-Methyl-1-hydroxybutyl-ThPP + Enzyme N6-(lipoyl)lysine and Thiamin diphosphate + [Dihydrolipoyllysine-residue (2-methylpropanoyl)transferase] S-(2-methylbutanoyl)dihydrolipoyllysine. 2-Methyl-1-hydroxybutyl-ThPP + Enzyme N6-(lipoyl)lysine <=> [Dihydrolipoyllysine-residue (2-methylpropanoyl)transferase] S-(2-methylbutanoyl)dihydrolipoyllysine + Thiamin diphosphate (R07604, EC 1.2.4.4). Catalysed by 2-oxoisovalerate dehydrogenase E1 component subunit alpha: pdhA.

## Modules complete in this genome
  Lipoic acid biosynthesis, plants and bacteria, octanoyl-ACP => dihydrolipoyl-E2/H (M00881)
